Listeria_monocytogenes_J0161_FSL_R2_499 (opencobra/cobratoolbox): Vitamin B2 metabolism
Organism: Listeria monocytogenes J0161
7 reactions and 11 genes.

1. ferroxidase (FERO), EC 1.16.3.1
   4 H+ + O2 + 4 Fe2+ -> 2 H2O + 4 Fe3+  (cytosol)
   Genes: 393130.11.peg.994

2. GTP diphosphokinase (GTPDPK), EC 2.7.6.5
   ATP + GTP -> H+ + AMP + Guanosine 3-diphosphate 5-triphosphate  (cytosol)
   Genes: 393130.11.peg.1570 or (393130.11.peg.1018 or 393130.11.peg.861 or 393130.11.peg.851)

3. 5-nucleotidase (dTMP) (NTD5_a), EC 3.1.3.35, 3.1.3.5, 3.1.3.89
   H2O + NMN -> phosphate + N-Ribosylnicotinamide  (cytosol)
   Genes: 393130.11.peg.143

4. riboflavin kinase (RBFK), EC 2.7.1.26
   ATP + Riboflavin -> H+ + ADP + FMN  (cytosol)
   Genes: (393130.11.peg.1374 or 393130.11.peg.776) and (393130.11.peg.1374 or 393130.11.peg.776)

5. FMN adenylyltransferase (FMNAT), EC 2.7.7.2
   H+ + ATP + FMN -> Diphosphate + FAD  (cytosol)
   Genes: (393130.11.peg.1374 or 393130.11.peg.776) and (393130.11.peg.1374 or 393130.11.peg.776)

6. FMN reductase (FMNRx), EC 1.5.1.-, 1.5.1.36, 1.5.1.39
   H+ + NADH + FMN -> NAD+ + Reduced FMN  (cytosol)
   Genes: 393130.11.peg.2411

7. FMN reductase (FMNRx2), EC 1.5.1.-, 1.5.1.38, 1.5.1.39
   H+ + NADPH + FMN -> NADP+ + Reduced FMN  (cytosol)
   Genes: 393130.11.peg.2411 or (393130.11.peg.988 or 393130.11.peg.2164)

Genes: 393130.11.peg.994, 393130.11.peg.1374, 393130.11.peg.776, 393130.11.peg.2411, 393130.11.peg.988, 393130.11.peg.2164, 393130.11.peg.1570, 393130.11.peg.1018, 393130.11.peg.861, 393130.11.peg.851, 393130.11.peg.143